ecoli_k12_genome (kshitijtandon/fisabio-gapseq-workshop): ectoine biosynthesis
Organism: an organism or community that the file does not name
3 reactions and 4 genes.

- ATP + L-Aspartate <-> ADP + 4-Phospho-L-aspartate in the cytosol. ATP:L-aspartate 4-phosphotransferase (EC 2.7.2.4), encoded by NP_414543.1 or NP_418375.1.
- Phosphate + NADP + L-Aspartate4-semialdehyde <-> H+ + NADPH + 4-Phospho-L-aspartate in the cytosol. L-Aspartate-4-semialdehyde:NADP+ oxidoreductase (phosphorylating) (EC 1.2.1.11), encoded by NP_417891.1.
- L-Glutamate + L-Aspartate4-semialdehyde <-> 2-Oxoglutarate + L-2,4-Diaminobutyrate in the cytosol. L-2,4-diaminobutyrate:2-oxoglutarate 4-aminotransferase (EC 2.6.1.76), encoded by NP_417148.1.